Cardiolipin Biosynthesis CL(13:0/i-18:0/i-18:0/i-19:0) (SMP0272901)

Organism: Mus musculus
Category: Metabolite Pathway / Metabolic

Summary
Cardiolipin (CL) is an important component of the inner mitochondrial membrane where it constitutes about 20% of the total lipid composition. It is essential for the optimal function of numerous enzymes that are involved in mitochondrial energy metabolism (Wikipedia). Cardiolipin biosynthesis occurs mainly in the mitochondria, but there also exists an alternative synthesis route for CDP-diacylglycerol that takes place in the endoplasmic reticulum. This second route may supplement this pathway. All membrane-localized enzymes are coloured dark green in the image. First, dihydroxyacetone phosphate (or glycerone phosphate) from glycolysis is used by the cytosolic enzyme glycerol-3-phosphate dehydrogenase [NAD(+)] to synthesize sn-glycerol 3-phosphate. Second, the mitochondrial outer membrane enzyme glycerol-3-phosphate acyltransferase esterifies an acyl-group to the sn-1 position of sn-glycerol 3-phosphate to form 1-acyl-sn-glycerol 3-phosphate (lysophosphatidic acid or LPA). Third, the enzyme 1-acyl-sn-glycerol-3-phosphate acyltransferase converts LPA into phosphatidic acid (PA or 1,2-diacyl-sn-glycerol 3-phosphate) by esterifying an acyl-group to the sn-2 position of the glycerol backbone. PA is then transferred to the inner mitochondrial membrane to continue cardiolipin synthesis. Fourth, magnesium-dependent phosphatidate cytidylyltransferase catalyzes the conversion of PA into CDP-diacylglycerol. Fifth, CDP-diacylglycerol--glycerol-3-phosphate 3-phosphatidyltransferase synthesizes phosphatidylglycerophosphate (PGP). Sixth, phosphatidylglycerophosphatase and protein-tyrosine phosphatase dephosphorylates PGP to form phosphatidylglycerol (PG). Last, cardiolipin synthase catalyzes the synthesis of cardiolipin by transferring a phosphatidyl group from a second CDP-diacylglycerol to PG. It requires a divalent metal cation cofactor.

Reactions among these elements
1. Dihydroxyacetone phosphate + NADH => Glycerol 3-phosphate + NAD; catalysed by Glycerol-3-phosphate dehydrogenase [NAD(+)], cytoplasmic (Gpd1)

Proteins
Glycerol-3-phosphate dehydrogenase [NAD(+)], cytoplasmic (Gpd1, P13707); Glycerol-3-phosphate dehydrogenase [NAD(+)], cytoplasmic (Gpd1, Q5DTS5); 1-Acyl-sn-glycerol-3-phosphate acyltransferase epsilon (Agpat5, Q9D1E8); 1-acyl-sn-glycerol-3-phosphate acyltransferase epsilon (Agpat5, Q8CGN6); Phosphatidate cytidylyltransferase 2 (Cds2, Q99L43); Phosphatidate cytidylyltransferase 2 (Cds2, Q6NSU1); CDP-diacylglycerol--glycerol-3-phosphate 3-phosphatidyltransferase, mitochondrial (Pgs1, Q8BHF7); CDP-diacylglycerol--glycerol-3-phosphate 3-phosphatidyltransferase, mitochondrial (Pgs1, Q8R4R7); Phosphatidylglycerophosphatase and protein-tyrosine phosphatase 1 (Ptpmt1, Q66GT5); Phosphatidylglycerophosphatase and protein-tyrosine phosphatase 1 (Ptpmt1, Q9D622); Glycerol-3-phosphate acyltransferase; Cardiolipin synthase

Genes in the diagram
Gpam, Crls1

Metabolites
CDP-DG(i-18:0/i-19:0); Coenzyme A; Cytidine monophosphate; Cytidine triphosphate; Dihydroxyacetone phosphate; Glycerol 3-phosphate; Hydrogen Ion; Isooctadecanoyl-CoA; NAD; NADH; PG(16:0/16:0); Phosphate; Pyrophosphate; Tridecanoyl-CoA; Water

References
PMID 3027100, PMID 3755721, PMID 3015943, PMID 1721057, PMID 16682971, PMID 16141072